Organism: Escherichia coli
Category: Metabolic

## Description
Phospholipids are membrane components in E. coli. The major phospholipids of E. coli are phosphatidylethanolamine, phosphatidylglycerol and cardiolipin. All phospholipids contain sn-glycerol-3-phosphate esterified with fatty acids at the sn-1 and sn-2 positions. The reaction starts from a glycerone phosphate (dihydroxyacetone phosphate) produced in glycolysis. The glycerone phosphate is transformed to a sn-glycerol 3-phosphate (glycerol 3 phosphate) by NADPH driven glycerol-3-phosphate dehydrogenase. Sn-glycerol 3-phosphate is transformed to a 1-acyl-sn-glycerol 3-phosphate(1-oleyl-2-lyso-phosphatidate , 1-palmitoylglycerol 3-phosphate , 1-stearoyl-sn-glycerol 3-phosphate). This can be achieve by a sn-glycerol-3-phosphate 1-0-acyltransferase that interacts either with a long-chain acyl-CoA or with an acyl-[acp]. The 1-acyl-sn-glycerol 3-phosphate is transformed into a 1,2-diacyl-sn-glycerol 3-phosphate through a 1-acylglycerol-3-phosphate O-acyltransferase. This compound is then converted into a CPD-diacylglycerol through a CTP (phosphatidate cytididyltransferase. CPD-diacylglycerol can be transformed either to a L-1-phosphatidylserine or a L-1-phosphatidylglycerol-phosphate through a phosphatidylserine synthase or a phosphatidylglycerophosphate synthase respectively. The L-1-phosphatidylserine transforms into L-1-phosphatidylethanolamine through a phosphatidylserine decarboxylase, o the other hand L-1-phosphatidylglycerol-phosphate gets transformed into a L-1-phosphatidyl-glycerol through a phosphatidylglycerophosphatase. These 2 products combines produce a cardiolipin and a ethanolamine. The L-1 phosphatidyl-glycerol can also interact with cardiolipin synthase resulting in a glycerol and a cardiolipin.

## References
PMID 26443744

Pathway: Phospholipid Biosynthesis CL(12:0/12:0/14:0/28:1(9Z)) (PW757445)